The Consensus Genome-Scale Metabolic Model of Yeast (hongzhonglu/digital_cell_course): Transport [c, v]
Organism: Saccharomyces cerevisiae S288C
35 reactions and 11 genes.

1. reduced glutathione via ABC system
   ATP [cytoplasm] + glutathione [cytoplasm] + H2O [cytoplasm] → ADP [cytoplasm] + glutathione [vacuole] + H+ [cytoplasm] + phosphate [cytoplasm]
   Genes: YCF1
   Evidence: PMID 9729482

2. glutathione transport
   glutathione [cytoplasm] ⇌ glutathione [vacuole]
   Genes: YCF1 or BPT1
   Evidence: PMID 10790694

3. glycogen vacuolar 'transport' via autophagy
   glycogen [cytoplasm] → glycogen [vacuole]
   Evidence: PMID 11486014

4. L-aspartate transport
   H+ [vacuole] + L-aspartate [vacuole] → H+ [cytoplasm] + L-aspartate [cytoplasm]
   Genes: AVT6
   Evidence: PMID 11274162

5. L-cystine transport
   H+ [vacuole] + L-cystine [vacuole] → H+ [cytoplasm] + L-cystine [cytoplasm]
   Genes: ERS1
   Evidence: PMID 11689434

6. L-glutamate transport
   H+ [vacuole] + L-glutamate [vacuole] → H+ [cytoplasm] + L-glutamate [cytoplasm]
   Genes: AVT6
   Evidence: PMID 11274162

7. H+ diffusion
   H+ [cytoplasm] ⇌ H+ [vacuole]

8. trehalose vacuolar transport
   trehalose [cytoplasm] ⇌ trehalose [vacuole]

9. water diffusion
   H2O [cytoplasm] ⇌ H2O [vacuole]

10. Calcium-transporting ATPase 2 (EC 3.6.3.8) (Vacuolar Ca(2+)-ATPase)
   H2O [vacuole] + Ca(2+) [cytoplasm] + ATP [vacuole] → H+ [vacuole] + phosphate [vacuole] + Ca(2+) [vacuole] + ADP [vacuole]
   Genes: PMC1
   Note: added after new annotation (PR #142)

11. L-alanyl-L-glutamate transport in via proton symport
   H+ [cytoplasm] + Ala-Glu [cytoplasm] ⇌ H+ [vacuole] + Ala-Glu [vacuole]
   Note: added after the Biolog update (PR #149); rhea:35131;Ala-Glu_N Source

12. Ala-Thr transport via proton symport
   H+ [cytoplasm] + Ala-Thr [cytoplasm] ⇌ H+ [vacuole] + Ala-Thr [vacuole]
   Note: added after the Biolog update (PR #149); Ala-Thr_N Source

13. Gly-Met transport via proton symport
   H+ [cytoplasm] + Gly-Met [cytoplasm] ⇌ H+ [vacuole] + Gly-Met [vacuole]
   Note: added after the Biolog update (PR #149); seed:rxn12552;Gly-Met_N Source

14. Gly-Gln transport via proton symport
   H+ [cytoplasm] + Gly-Gln [cytoplasm] ⇌ H+ [vacuole] + Gly-Gln [vacuole]
   Note: added after the Biolog update (PR #149); seed:rxn12555;Gly-Gln_N Source

15. Ala-Gln transport via proton symport
   H+ [cytoplasm] + Ala-Gln [cytoplasm] ⇌ H+ [vacuole] + Ala-Gln [vacuole]
   Note: added after the Biolog update (PR #149); seed:rxn12568;Ala-Gln_N Source

16. Ala-His transport via proton symport
   H+ [cytoplasm] + Ala-His [cytoplasm] ⇌ H+ [vacuole] + Ala-His [vacuole]
   Note: added after the Biolog update (PR #149); seed:rxn12594;Ala-His_N Source

17. ala-L-asp-L transport via proton symport
   H+ [cytoplasm] + Ala-Asp [cytoplasm] ⇌ H+ [vacuole] + Ala-Asp [vacuole]
   Note: added after the Biolog update (PR #149); seed:rxn12628;Ala-Asp_N Source

18. Gly-Glu transport via proton symport (cytosol to vacuole)
   H+ [cytoplasm] + Gly-Glu [cytoplasm] ⇌ H+ [vacuole] + Gly-Glu [vacuole]
   Note: added after the Biolog update (PR #149); Gly-Glu_N Source

19. L-methionine transport, vacuoluar
   L-methionine [cytoplasm] ⇌ L-methionine [vacuole]
   Note: added after the Biolog update (PR #149); L-methionine_N Source

20. L-threonine transport, vacuoluar
   L-threonine [cytoplasm] ⇌ L-threonine [vacuole]
   Note: added after the Biolog update (PR #149); L-threonine_N Source

21. Met-Ala transport via proton symport (cytosol to vacuole)
   H+ [cytoplasm] + Met-Ala [cytoplasm] ⇌ H+ [vacuole] + Met-Ala [vacuole]
   Note: added after the Biolog update (PR #149); Met-Ala_N Source

22. Ala-Leu transport via proton symport (cytosol to vacuole)
   H+ [cytoplasm] + Ala-Leu [cytoplasm] ⇌ H+ [vacuole] + Ala-Leu [vacuole]
   Note: added after the Biolog update (PR #149); Ala-Leu_N Source

23. L-alanylglycine transport via proton antiport
   H+ [cytoplasm] + Ala-Gly [cytoplasm] ⇌ H+ [vacuole] + Ala-Gly [vacuole]
   Note: added after the Biolog update (PR #149); seed:rxn12625;Ala-Gly_N Source

24. Gly-Asn transport via proton symport
   H+ [cytoplasm] + Gly-Asn [cytoplasm] ⇌ H+ [vacuole] + Gly-Asn [vacuole]
   Note: added after the Biolog update (PR #149); Gly-Asn_N Source

25. L-alanine transport in via proton symport
   H+ [cytoplasm] + L-alanine [cytoplasm] ⇌ H+ [vacuole] + L-alanine [vacuole]
   Note: added after the Biolog update (PR #149); rhea:29443;L-alanine_N Source

26. Glycine transport (vacuole)
   H+ [cytoplasm] + L-glycine [cytoplasm] ⇌ H+ [vacuole] + L-glycine [vacuole]
   Note: added after the Biolog update (PR #149); rhea:28899;L-glycine_N Source

27. ATP transport, EC 2.7.4.6
   ATP [cytoplasm] + ADP [vacuole] ⇌ ADP [cytoplasm] + ATP [vacuole]
   Note: added after Gapfilling (PR #185); rhea:34999; unknown transporter

28. D-mannose 6-phosphate transport
   D-mannose 6-phosphate [cytoplasm] ⇌ D-mannose 6-phosphate [vacuole]
   Note: added after Gapfilling (PR #185); seed:rxn08880; unknown transporter

29. polyphosphate transport, v-c
   H+ [vacuole] + polyphosphate [vacuole] ⇌ H+ [cytoplasm] + polyphosphate [cytoplasm]
   Note: Volatile esters and polyphosphate curation (PR #337)

30. L-arganine transport
   H+ [vacuole] + L-arginine [cytoplasm] → H+ [cytoplasm] + L-arginine [vacuole]
   Genes: YPQ1 or VBA2
   Evidence: PMID 15572352

31. Probable vacuolar amino acid transporter YPQ3 (PQ-loop repeat-containing protein 3) (Protein RTC2) (Restriction of telomere capping protein 2)
   L-arginine [vacuole] ⇌ L-arginine [cytoplasm]
   Genes: RTC2 or YPQ2
   Note: added after new annotation (PR #142)

32. L-histidine transport, vacuolar
   H+ [vacuole] + L-histidine [cytoplasm] → H+ [cytoplasm] + L-histidine [vacuole]
   Genes: YPQ1 or VBA2 or VBA3 or VBA1
   Evidence: PMID 15572352

33. Probable vacuolar amino acid transporter YPQ3 (PQ-loop repeat-containing protein 3) (Protein RTC2) (Restriction of telomere capping protein 2)
   L-histidine [vacuole] ⇌ L-histidine [cytoplasm]
   Genes: RTC2 or YPQ2
   Note: added after new annotation (PR #142)

34. L-lysine transport
   H+ [vacuole] + L-lysine [cytoplasm] → H+ [cytoplasm] + L-lysine [vacuole]
   Genes: YPQ1 or VBA2 or VBA3 or VBA1
   Evidence: PMID 15572352

35. Probable vacuolar amino acid transporter YPQ3 (PQ-loop repeat-containing protein 3) (Protein RTC2) (Restriction of telomere capping protein 2)
   L-lysine [vacuole] ⇌ L-lysine [cytoplasm]
   Genes: RTC2 or YPQ2
   Note: added after new annotation (PR #142)

Genes: YCF1, BPT1, YPQ1, VBA2, AVT6, ERS1, VBA3, VBA1, RTC2, YPQ2, PMC1